# Riboflavin metabolism - Bordetella genomosp. 13
KEGG pathway bgm00740
Organism: Bordetella genomosp. 13 (Prokaryotes > Bacteria > Betaproteobacteria > Bordetella)
Derived from the reference map by orthology, which does not show that the pathway is active here.
Only part of this genome's gene assignments is listed here.
Class: Metabolism > Metabolism of cofactors and vitamins

## Reactions
* GTP => 2,5-Diamino-6-(5-phospho-D-ribosylamino)pyrimidin-4(3H)-one. GTP + 4 H2O <=> Formate + 2,5-Diamino-6-(5-phospho-D-ribosylamino)pyrimidin-4(3H)-one + 2 Orthophosphate (R00425, EC 3.5.4.25). Catalysed by 3,4-dihydroxy 2-butanone 4-phosphate synthase / GTP cyclohydrolase II: CAL15_04680.
* D-Ribulose 5-phosphate => L-3,4-Dihydroxybutan-2-one 4-phosphate. D-Ribulose 5-phosphate <=> L-3,4-Dihydroxybutan-2-one 4-phosphate + Formate (R07281, EC 4.1.99.12). Catalysed by 3,4-dihydroxy 2-butanone 4-phosphate synthase / GTP cyclohydrolase II: CAL15_04680.
* Riboflavin => FMN. ATP + Riboflavin <=> ADP + FMN (R00549, EC 2.7.1.26). Catalysed by riboflavin kinase / FMN adenylyltransferase: CAL15_09575.
* FMN => FAD. ATP + FMN <=> Diphosphate + FAD (R00161, EC 2.7.7.2). Catalysed by riboflavin kinase / FMN adenylyltransferase: CAL15_09575.
* FMN => Reduced FMN. Reduced FMN + NADP+ <=> FMN + NADPH + H+ (R05706, EC 1.5.1.38). Catalysed by FMN reductase: CAL15_08860.
* Dimethylallyl diphosphate => Dimethylallyl phosphate. Dimethylallyl diphosphate + H2O <=> Dimethylallyl phosphate + Orthophosphate (R12896, EC 3.6.1.-). Catalysed by ADP-ribose diphosphatase: CAL15_10675.
